# Citrate cycle (TCA cycle) - Mycobacterium tuberculosis variant bovis BCG Korea 1168P
KEGG pathway mbk00020
Organism: Mycobacterium tuberculosis variant bovis BCG Korea 1168P (Prokaryotes > Bacteria > Actinomycetota > Mycobacterium)
The steps and any description are KEGG's general ones. This genome's genes are matched to them by orthology.
Class: Metabolism > Carbohydrate metabolism

The citrate cycle (TCA cycle, Krebs cycle) is an important aerobic pathway for the final steps of the oxidation of carbohydrates and fatty acids. The cycle starts with acetyl-CoA, the activated form of acetate, derived from glycolysis and pyruvate oxidation for carbohydrates and from beta oxidation of fatty acids. The two-carbon acetyl group in acetyl-CoA is transferred to the four-carbon compound of oxaloacetate to form the six-carbon compound of citrate. In a series of reactions two carbons in citrate are oxidized to CO2 and the reaction pathway supplies NADH for use in the oxidative phosphorylation and other metabolic processes. The pathway also supplies important precursor metabolites including 2-oxoglutarate. At the end of the cycle the remaining four-carbon part is transformed back to oxaloacetate. According to the genome sequence data, many organisms seem to lack genes for the full cycle, but contain genes for specific segments.

Citrate cycle (TCA cycle, Krebs cycle) (module M00009, complete in this genome)
(1) Acetyl-CoA + Oxaloacetate <=> Citrate. Citrate + CoA <=> Acetyl-CoA + H2O + Oxaloacetate (R00351, EC 2.3.3.1, 2.3.3.5). Catalysed by citrate synthase: K60_009500, K60_012170, K60_009570.
(2) Citrate <=> Isocitrate. Citrate <=> cis-Aconitate + H2O (R01325, EC 4.2.1.3). Catalysed by aconitate hydratase: K60_015820. Then: Isocitrate <=> cis-Aconitate + H2O (R01900, EC 4.2.1.3). Catalysed by aconitate hydratase: K60_015820. Alternatively: Citrate <=> Isocitrate (R01324, EC 4.2.1.3). Catalysed by aconitate hydratase: K60_015820.
(3) Isocitrate => 2-Oxoglutarate. Isocitrate + NADP+ <=> Oxalosuccinate + NADPH + H+ (R01899, EC 1.1.1.42). Catalysed by isocitrate dehydrogenase: K60_000730, K60_034740. Then: Oxalosuccinate <=> 2-Oxoglutarate + CO2 (R00268, EC 1.1.1.42). Catalysed by isocitrate dehydrogenase: K60_000730, K60_034740. Alternatively: Isocitrate + NADP+ <=> 2-Oxoglutarate + CO2 + NADPH + H+ (R00267, EC 1.1.1.42). Catalysed by isocitrate dehydrogenase: K60_000730, K60_034740.
(4) 2-Oxoglutarate + Enzyme N6-(lipoyl)lysine => [Dihydrolipoyllysine-residue succinyltransferase] S-succinyldihydrolipoyllysine. 2-Oxoglutarate + Thiamin diphosphate <=> 3-Carboxy-1-hydroxypropyl-ThPP + CO2 (R00621, EC 1.2.4.2). Catalysed by multifunctional 2-oxoglutarate metabolism enzyme: K60_013400. Then: 3-Carboxy-1-hydroxypropyl-ThPP + Enzyme N6-(lipoyl)lysine <=> [Dihydrolipoyllysine-residue succinyltransferase] S-succinyldihydrolipoyllysine + Thiamin diphosphate (R03316, EC 1.2.4.2). Catalysed by multifunctional 2-oxoglutarate metabolism enzyme: K60_013400. Alternatively: 2-Oxoglutarate + Enzyme N6-(lipoyl)lysine <=> [Dihydrolipoyllysine-residue succinyltransferase] S-succinyldihydrolipoyllysine + CO2 (R01700, EC 1.2.4.2). Catalysed by multifunctional 2-oxoglutarate metabolism enzyme: K60_013400.
(5) [Dihydrolipoyllysine-residue succinyltransferase] S-succinyldihydrolipoyllysine <=> Succinyl-CoA + Enzyme N6-(dihydrolipoyl)lysine. Succinyl-CoA + Enzyme N6-(dihydrolipoyl)lysine <=> CoA + [Dihydrolipoyllysine-residue succinyltransferase] S-succinyldihydrolipoyllysine (R02570, EC 2.3.1.61). Catalysed by multifunctional 2-oxoglutarate metabolism enzyme: K60_013400.
(6) Enzyme N6-(dihydrolipoyl)lysine <=> Enzyme N6-(lipoyl)lysine. Enzyme N6-(dihydrolipoyl)lysine + NAD+ <=> Enzyme N6-(lipoyl)lysine + NADH + H+ (R07618, EC 1.8.1.4). Catalysed by dihydrolipoyl dehydrogenase: K60_004880.
* Alternative to steps 4-5: 2-Oxoglutarate <=> Succinyl-CoA. 2 Reduced ferredoxin + Succinyl-CoA + CO2 + 2 H+ <=> 2 Oxidized ferredoxin + 2-Oxoglutarate + CoA (R01197, EC 1.2.7.11, 1.2.7.3). Catalysed by 2-oxoglutarate/2-oxoacid ferredoxin oxidoreductase subunit alpha: K60_025500; 2-oxoglutarate/2-oxoacid ferredoxin oxidoreductase subunit beta: K60_025490.
(7) Succinyl-CoA <=> Succinate. ATP + Succinate + CoA <=> ADP + Orthophosphate + Succinyl-CoA (R00405, EC 6.2.1.5). Catalysed by succinyl-CoA synthetase alpha subunit: K60_010200; succinyl-CoA synthetase beta subunit: K60_010190.
(8) Succinate <=> Fumarate. Quinone + Succinate <=> Hydroquinone + Fumarate (R02164, EC 1.3.5.1). Catalysed by succinate dehydrogenase flavoprotein subunit: K60_002700, K60_034500; succinate dehydrogenase iron-sulfur subunit: K60_002690, K60_034510; succinate dehydrogenase cytochrome b subunit: K60_034480; succinate dehydrogenase membrane anchor subunit: K60_034490; succinate dehydrogenase flavoprotein subunit: K60_016510; succinate dehydrogenase iron-sulfur subunit: K60_016520.
(9) Fumarate <=> (S)-Malate. (S)-Malate <=> Fumarate + H2O (R01082, EC 4.2.1.2). Catalysed by fumarate hydratase, class II: K60_011830.
(10) (S)-Malate => Oxaloacetate. (S)-Malate + NAD+ <=> Oxaloacetate + NADH + H+ (R00342, EC 1.1.1.37). Catalysed by malate dehydrogenase: K60_013310. Alternatively: (S)-Malate + Quinone <=> Oxaloacetate + Hydroquinone (R00361, EC 1.1.5.4). Catalysed by malate dehydrogenase (quinone): K60_029510.

Pyruvate oxidation, pyruvate => acetyl-CoA (module M00307, complete in this genome)
(1) Pyruvate + Thiamin diphosphate => 2-(alpha-Hydroxyethyl)thiamine diphosphate. Pyruvate + Thiamin diphosphate <=> 2-(alpha-Hydroxyethyl)thiamine diphosphate + CO2 (R00014, EC 1.2.4.1). Catalysed by pyruvate dehydrogenase E1 component: K60_023260.
(2) 2-(alpha-Hydroxyethyl)thiamine diphosphate + Enzyme N6-(lipoyl)lysine <=> [Dihydrolipoyllysine-residue acetyltransferase] S-acetyldihydrolipoyllysine + Thiamin diphosphate (R03270, EC 1.2.4.1). Catalysed by pyruvate dehydrogenase E1 component: K60_023260.
(3) [Dihydrolipoyllysine-residue acetyltransferase] S-acetyldihydrolipoyllysine <=> Acetyl-CoA + Enzyme N6-(dihydrolipoyl)lysine. Acetyl-CoA + Enzyme N6-(dihydrolipoyl)lysine <=> CoA + [Dihydrolipoyllysine-residue acetyltransferase] S-acetyldihydrolipoyllysine (R02569, EC 2.3.1.12). Catalysed by pyruvate dehydrogenase E2 component (dihydrolipoyllysine-residue acetyltransferase): K60_022970.
* Alternative to steps 1-3: Pyruvate => Acetyl-CoA. Pyruvate + CoA + NAD+ <=> Acetyl-CoA + CO2 + NADH + H+ (R00209, EC 1.2.1.104). Catalysed by pyruvate dehydrogenase E1 component: K60_023260; dihydrolipoyl dehydrogenase: K60_004880; pyruvate dehydrogenase E2 component (dihydrolipoyllysine-residue acetyltransferase): K60_022970. Alternatively: 2 Reduced ferredoxin + Acetyl-CoA + CO2 + 2 H+ <=> 2 Oxidized ferredoxin + Pyruvate + CoA (R01196, EC 1.2.7.11). Catalysed by 2-oxoglutarate/2-oxoacid ferredoxin oxidoreductase subunit alpha: K60_025500; 2-oxoglutarate/2-oxoacid ferredoxin oxidoreductase subunit beta: K60_025490.
(4) Enzyme N6-(dihydrolipoyl)lysine <=> Enzyme N6-(lipoyl)lysine. Reaction R07618 (K60_004880), as in step 6 of module M00009.

Further reactions
* Oxaloacetate => Phosphoenolpyruvate. GTP + Oxaloacetate <=> GDP + Phosphoenolpyruvate + CO2 (R00431, EC 4.1.1.32). Catalysed by phosphoenolpyruvate carboxykinase (GTP): K60_002320.
* Oxaloacetate => Phosphoenolpyruvate. ITP + Oxaloacetate <=> IDP + Phosphoenolpyruvate + CO2 (R00726, EC 4.1.1.32). Catalysed by phosphoenolpyruvate carboxykinase (GTP): K60_002320.
* Pyruvate => Oxaloacetate. ATP + Pyruvate + HCO3- <=> ADP + Orthophosphate + Oxaloacetate (R00344, EC 6.4.1.1). Catalysed by pyruvate carboxylase: K60_030760.

Compounds on the reference map, across all species
Pyruvate; Acetyl-CoA; 2-Oxoglutarate; Oxaloacetate; Succinate; Thiamin diphosphate; Phosphoenolpyruvate; Succinyl-CoA; Fumarate; (S)-Malate; Citrate; Isocitrate; cis-Aconitate; 2-(alpha-Hydroxyethyl)thiamine diphosphate; Oxalosuccinate; 3-Carboxy-1-hydroxypropyl-ThPP; Enzyme N6-(lipoyl)lysine; Enzyme N6-(dihydrolipoyl)lysine; [Dihydrolipoyllysine-residue succinyltransferase] S-succinyldihydrolipoyllysine; [Dihydrolipoyllysine-residue acetyltransferase] S-acetyldihydrolipoyllysine

Modules complete in this genome
* Citrate cycle, first carbon oxidation, oxaloacetate => 2-oxoglutarate (M00010)
* Citrate cycle, second carbon oxidation, 2-oxoglutarate => oxaloacetate (M00011)
* Gluconeogenesis, oxaloacetate => fructose-6P (M00003)
* Citrate cycle (TCA cycle, Krebs cycle) (M00009)
* Pyruvate oxidation, pyruvate => acetyl-CoA (M00307)
* Methylcitrate cycle (M00982)

Related pathways
* Glycolysis / Gluconeogenesis; Ascorbate and aldarate metabolism; Fatty acid biosynthesis; Fatty acid degradation; Oxidative phosphorylation; Arginine biosynthesis; Alanine, aspartate and glutamate metabolism; Valine, leucine and isoleucine degradation; Tyrosine metabolism; D-Amino acid metabolism; Glyoxylate and dicarboxylate metabolism
